One subsystem of Path2Models BMID000000141590, a genome-scale metabolic model of Bacillus anthracis str. 'Ames Ancestor': 12 reactions and 16 genes.
The model assigns no subsystems; reactions are grouped by the KEGG pathway of their KEGG reaction, so a group may be only a fragment of its pathway. Arrows are two-way because the pipeline did not curate directions.

1. Hydrogen selenide:NADP+ oxidoreductase, EC 1.8.1.2, 1.8.1.9
   2 H(+) + 3 H2O + 3 NADP(+) + hydrogen selenide <-> 5 H(+) + selenous acid + 3 NADPH  (intracellular)
   Genes: GBAA_RS01960 [GBAA_0352] or GBAA_RS07690 [GBAA_1515] or GBAA_RS25180 [GBAA_5160] or trxB [GBAA_5387]

2. L-selenocysteine selenide-lyase (L-alanine-forming), EC 4.4.1.16
   H(+) + L-alanine zwitterion + an oxidized electron acceptor + hydrogen selenide <-> AH2 + L-selenocysteine zwitterion  (intracellular)
   Genes: sufS [GBAA_5215]

3. O-phosphorylhomoserine:selenocysteine Se-(3-amino-3-carboxypropyl)transferase, EC 2.5.1.-, 2.5.1.48
   H(+) + O-phosphonato-L-homoserine(2-) + L-selenocysteine zwitterion <-> H(+) + L-selenocystathionine + phosphate  (intracellular)
   Genes: metI [GBAA_4480]

4. O4-succinyl-L-homoserine:L-selenocysteine Se-(3-amino-3-carboxypropyl)transferase, EC 2.5.1.48
   H(+) + L-selenocystathionine + succinate(2-) <-> L-selenocysteine zwitterion + O-succinyl-L-homoserinate(1-)  (intracellular)
   Genes: metI [GBAA_4480]

5. Selenocystathionine L-homocysteine-lyase (deaminating), EC 4.4.1.8
   2 H(+) + NH4(+) + pyruvate + selenohomocysteine <-> 2 H(+) + L-selenocystathionine + H2O  (intracellular)
   Genes: metC [GBAA_4481] or GBAA_RS22365 [GBAA_4600] or GBAA_RS25075 [GBAA_5138]

6. ATP:selenate adenylyltransferase, EC 2.7.7.4
   2 H(+) + selenic acid + ATP <-> 2 H(+) + diphosphate(3-) + adenosine 5'-phosphoselenate  (intracellular)
   Genes: sat [GBAA_1441]

7. Selenomethionine:tRNAMet ligase (AMP-forming), EC 6.1.1.10
   diphosphate(3-) + AMP + Sem-tRNA(Met) <-> L-selenomethionine + ATP + tRNA(Met)  (intracellular)
   Genes: metG [GBAA_0036] or metG [GBAA_5278]

8. Selenomethionine methanethiol-lyase (deaminating), EC 4.4.1.1, 4.4.1.11
   NH4(+) + 2-oxobutanoate + methylselenol <-> L-selenomethionine + H2O  (intracellular)
   Genes: megL [GBAA_4906]

9. 5-methyltetrahydropteroyltri-L-glutamate:L-selenohomocysteine Se-methyltransferase, EC 2.1.1.13, 2.1.1.14
   5 H(+) + L-selenomethionine + tetrahydropteroyltri-L-glutamate(4-) <-> 5 H(+) + selenohomocysteine + 5-methyltetrahydropteroyltri-L-glutamate(4-)  (intracellular)
   Genes: metE [GBAA_4218] or metH [GBAA_4478] or GBAA_RS21770 [GBAA_4479]

10. Se-methyl-L-selenocysteine methaneselenol-lyase (deaminating; pyruvate-forming), EC 4.4.1.16
   H2O + Se-methyl-L-selenocysteine zwitterion <-> NH4(+) + pyruvate + methylselenol  (intracellular)
   Genes: sufS [GBAA_5215]

11. methaneselenol:NADP+ oxidoreductase, EC 1.8.1.9
   2 H2O + 2 NADP(+) + methylselenol <-> 2 H(+) + Methylselenic acid + 2 NADPH  (intracellular)
   Genes: GBAA_RS01960 [GBAA_0352] or GBAA_RS07690 [GBAA_1515] or GBAA_RS25180 [GBAA_5160] or trxB [GBAA_5387]

12. selenophosphate:L-seryl-tRNASec selenium transferase, EC 2.9.1.1
   H(+) + phosphate + L-selenocysteinyl-tRNA(Sec) <-> selenophosphate + L-seryl-tRNA(Sec)  (intracellular)
   Genes: GBAA_RS24765 [GBAA_5099]

Subsystem: Selenocompound metabolism